Path2Models BMID000000141996: Inositol phosphate metabolism
Organism: Shewanella baltica (strain OS223)
7 reactions and 10 genes.
The model assigns no subsystems; reactions are grouped by the KEGG pathway of their KEGG reaction, so a group may be only a fragment of its pathway. Arrows are two-way because the pipeline did not curate directions.

- glycerone phosphate <=> D-glyceraldehyde 3-phosphate in the intracellular. D-glyceraldehyde-3-phosphate aldose-ketose-isomerase (EC 5.3.1.1), encoded by Sbal223_1124 or MetaCyc_GJ6Y_1154_MONOMER.
- H2O + 1D-myo-inositol 3-phosphate(2-) <=> myo-inositol + phosphate in the intracellular. 1D-myo-Inositol 3-phosphate phosphohydrolase (EC 3.1.3.25), encoded by Sbal223_1957.
- H2O + 1D-myo-inositol 4-phosphate(2-) <=> myo-inositol + phosphate in the intracellular. 1D-myo-Inositol 4-phosphate phosphohydrolase (EC 3.1.3.25), encoded by Sbal223_1957.
- H2O + 1D-myo-inositol 1-phosphate(2-) <=> myo-inositol + phosphate in the intracellular. 1D-myo-Inositol 1-phosphate phosphohydrolase (EC 3.1.3.25), encoded by Sbal223_1957 or MetaCyc_GJ6Y_2034_MONOMER.
- H2O + 1D-myo-inositol hexakisphosphate <=> 1D-myo-inositol 1,2,4,5,6-pentakisphosphate(10-) + phosphate in the intracellular. myo-Inositol-hexakisphosphate 3-phosphohydrolase (EC 3.1.3.62, 3.1.3.8), encoded by Sbal223_2110 or MetaCyc_GJ6Y_2187_MONOMER.
- CoA + 3-oxopropanoate + NAD(+) <=> NADH(2-) + CO(2) + acetyl-CoA(4-) in the intracellular. 3-Oxopropanoate:NAD+ oxidoreductase (decarboxylating, CoA-acetylating) (EC 1.2.1.-, 1.2.1.18, 1.2.1.27), encoded by Sbal223_2855 or Sbal223_3204 or MetaCyc_GJ6Y_2957_MONOMER or MetaCyc_GJ6Y_3308_MONOMER.
- CO(2) + acetyl-CoA(4-) + NADPH <=> CoA + 3-oxopropanoate + NADP(+) in the intracellular. 3-Oxopropanoate:NADP+ oxidoreductase (decarboxylating, CoA-acetylating) (EC 1.2.1.-, 1.2.1.18), encoded by Sbal223_2855 or Sbal223_3204.